Glycerophospholipid metabolism in Gordonibacter massiliensis Marseille P2775
Subsystem of EMBL GEMs Gordonibacter massiliensis Marseille P2775, a genome-scale metabolic model of Gordonibacter massiliensis Marseille P2775. It holds 106 reactions and 9 genes.
The model file names no subsystems; reactions are grouped by the subsystem or pathway that their identifiers have in BiGG, VMH, KEGG or MetaCyc, so a group may be only a fragment of its pathway.

1. 2-acyl-glycerophospho-ethanolamine acyltransferase (n-C14:1) (2AGPEAT141)
   2-Acyl-sn-glycero-3-phosphoethanolamine (n-C14:1) + ATP + Tetradecenoate (n-C14:1) → AMP + Phosphatidylethanolamine (ditetradec-7-enoyl, n-C14:1) + Diphosphate  (cytosol)

2. 2-acyl-glycerophospho-ethanolamine acyltransferase (n-C16:0) (2AGPEAT160), EC 2.3.1.40
   2-Acyl-sn-glycero-3-phosphoethanolamine (n-C16:0) + ATP + Hexadecanoate (n-C16:0) → AMP + Phosphatidylethanolamine (dihexadecanoyl, n-C16:0) + Diphosphate  (cytosol)

3. 2-acyl-glycerophospho-glycerol acyltransferase (n-C14:1) (2AGPGAT141)
   2-Acyl-sn-glycero-3-phosphoglycerol (n-C14:1) + ATP + Tetradecenoate (n-C14:1) → AMP + Phosphatidylglycerol (ditetradec-7-enoyl, n-C14:1) + Diphosphate  (cytosol)

4. Acyl-(acyl carrier protein):phosphate acyltransferase (C12:0) (ACPPAT120)
   Dodecanoyl-ACP (n-C12:0ACP) + H+ + Phosphate → Acyl carrier protein + Dodecanoly-phosphate (n-C12:0)  (cytosol)
   Genes: WP_080142878.1

5. Acyl-phosphate:glycerol-3-phosphate acyltransferase (C12:0) (APG3PAT120)
   Dodecanoly-phosphate (n-C12:0) + Glycerol 3-phosphate → 1-dodecanoyl-sn-glycerol 3-phosphate + H+ + Phosphate  (cytosol)
   Genes: WP_080142843.1

6. 1-tetradecanoyl-sn-glycerol 3-phosphate O-acyltransferase (n-C12:0) (AGPAT120), EC 2.3.1.51
   1-dodecanoyl-sn-glycerol 3-phosphate + Dodecanoyl-ACP (n-C12:0ACP) → Acyl carrier protein + 1,2-didodecanoyl-sn-glycerol 3-phosphate  (cytosol)

7. CDP-diacylglycerol synthetase (n-C12:0) (DASYN120), EC 2.7.7.41
   CTP + H+ + 1,2-didodecanoyl-sn-glycerol 3-phosphate → CDP-1,2-didodecanoylglycerol + Diphosphate  (cytosol)
   Genes: WP_080143234.1 or WP_080143690.1

8. Phosphatidylglycerol synthase (n-C12:0) (PGSA120), EC 2.7.8.5
   CDP-1,2-didodecanoylglycerol + Glycerol 3-phosphate → CMP + H+ + Phosphatidylglycerophosphate (didodecanoyl, n-C12:0)  (cytosol)
   Genes: WP_080145164.1

9. Acyl-(acyl carrier protein):phosphate acyltransferase (C14:0) (ACPPAT140)
   H+ + Myristoyl-ACP (n-C14:0ACP) + Phosphate → Acyl carrier protein + Tetradecanoyl-phosphate (n-C14:0)  (cytosol)
   Genes: WP_080142878.1

10. Acyl-phosphate:glycerol-3-phosphate acyltransferase (C14:0) (APG3PAT140)
   Glycerol 3-phosphate + Tetradecanoyl-phosphate (n-C14:0) → 1-tetradecanoyl-sn-glycerol 3-phosphate + H+ + Phosphate  (cytosol)
   Genes: WP_080142843.1

11. 1-tetradecanoyl-sn-glycerol 3-phosphate O-acyltransferase (n-C14:0) (AGPAT140), EC 2.3.1.51
   1-tetradecanoyl-sn-glycerol 3-phosphate + Myristoyl-ACP (n-C14:0ACP) → Acyl carrier protein + 1,2-ditetradecanoyl-sn-glycerol 3-phosphate  (cytosol)

12. CDP-diacylglycerol synthetase (n-C14:0) (DASYN140), EC 2.7.7.41
   CTP + H+ + 1,2-ditetradecanoyl-sn-glycerol 3-phosphate → CDP-1,2-ditetradecanoylglycerol + Diphosphate  (cytosol)
   Genes: WP_080143234.1 or WP_080143690.1

13. Phosphatidylglycerol synthase (n-C14:0) (PGSA140)
   CDP-1,2-ditetradecanoylglycerol + Glycerol 3-phosphate → CMP + H+ + Phosphatidylglycerophosphate (ditetradecanoyl, n-C14:0)  (cytosol)
   Genes: WP_080145164.1

14. Phosphatidylglycerol phosphate phosphatase (n-C14:0) (PGPP140)
   H2O + Phosphatidylglycerophosphate (ditetradecanoyl, n-C14:0) → Phosphatidylglycerol (ditetradecanoyl, n-C14:0) + Phosphate  (cytosol)

15. Acyl-(acyl carrier protein):phosphate acyltransferase (C14:1) (ACPPAT141)
   H+ + Phosphate + Cis-tetradec-7-enoyl-[acyl-carrier protein] (n-C14:1) → Acyl carrier protein + Tetradecanoyl-phosphate (n-C14:1)  (cytosol)
   Genes: WP_080142878.1

16. Acyl-phosphate:glycerol-3-phosphate acyltransferase (C14:1) (APG3PAT141)
   Glycerol 3-phosphate + Tetradecanoyl-phosphate (n-C14:1) → 1-tetradec-7-enoyl-sn-glycerol 3-phosphate + H+ + Phosphate  (cytosol)
   Genes: WP_080142843.1

17. 1-tetradec-7-enoyl-sn-glycerol 3-phosphate O-acyltransferase (n-C14:1) (AGPAT141), EC 2.3.1.51
   1-tetradec-7-enoyl-sn-glycerol 3-phosphate + Cis-tetradec-7-enoyl-[acyl-carrier protein] (n-C14:1) → Acyl carrier protein + 1,2-ditetradec-7-enoyl-sn-glycerol 3-phosphate  (cytosol)

18. CDP-diacylglycerol synthetase (n-C14:1) (DASYN141), EC 2.7.7.41
   CTP + H+ + 1,2-ditetradec-7-enoyl-sn-glycerol 3-phosphate → CDP-1,2-ditetradec-7-enoylglycerol + Diphosphate  (cytosol)
   Genes: WP_080143690.1

19. Phosphatidylglycerol synthase (n-C14:1) (PGSA141)
   CDP-1,2-ditetradec-7-enoylglycerol + Glycerol 3-phosphate → CMP + H+ + Phosphatidylglycerophosphate (ditetradec-7-enoyl, n-C14:1)  (cytosol)
   Genes: WP_080145164.1

20. Acyl-(acyl carrier protein):phosphate acyltransferase (C16:0) (ACPPAT160)
   H+ + Palmitoyl-ACP (n-C16:0ACP) + Phosphate → Acyl carrier protein + Hexadecanoyl-phosphate (n-C16:0)  (cytosol)
   Genes: WP_080142878.1

21. Acyl-phosphate:glycerol-3-phosphate acyltransferase (C16:0) (APG3PAT160)
   Glycerol 3-phosphate + Hexadecanoyl-phosphate (n-C16:0) → 1-hexadecanoyl-sn-glycerol 3-phosphate + H+ + Phosphate  (cytosol)
   Genes: WP_080142843.1

22. 1-hexadecanoyl-sn-glycerol 3-phosphate O-acyltransferase (n-C16:0) (AGPAT160), EC 2.3.1.51
   1-hexadecanoyl-sn-glycerol 3-phosphate + Palmitoyl-ACP (n-C16:0ACP) → Acyl carrier protein + 1,2-dihexadecanoyl-sn-glycerol 3-phosphate  (cytosol)

23. CDP-diacylglycerol synthetase (n-C16:0) (DASYN160), EC 2.7.7.41
   CTP + H+ + 1,2-dihexadecanoyl-sn-glycerol 3-phosphate → CDP-1,2-dihexadecanoylglycerol + Diphosphate  (cytosol)
   Genes: WP_080143234.1 or WP_080143690.1

24. Phosphatidylglycerol synthase (n-C16:0) (PGSA160), EC 2.7.8.5
   CDP-1,2-dihexadecanoylglycerol + Glycerol 3-phosphate → CMP + H+ + Phosphatidylglycerophosphate (dihexadecanoyl, n-C16:0)  (cytosol)
   Genes: WP_080143032.1 or WP_080145164.1

25. Phosphatidylglycerol phosphate phosphatase (n-C16:0) (PGPP160), EC 3.1.3.27
   H2O + Phosphatidylglycerophosphate (dihexadecanoyl, n-C16:0) → Phosphatidylglycerol (dihexadecanoyl, n-C16:0) + Phosphate  (cytosol)

26. Acyl-(acyl carrier protein):phosphate acyltransferase (C16:1) (ACPPAT161)
   H+ + Cis-hexadec-9-enoyl-[acyl-carrier protein] (n-C16:1) + Phosphate → Acyl carrier protein + Hexadecanoyl-phosphate (n-C16:1)  (cytosol)
   Genes: WP_080142878.1

27. Acyl-phosphate:glycerol-3-phosphate acyltransferase (C16:1) (APG3PAT161)
   Glycerol 3-phosphate + Hexadecanoyl-phosphate (n-C16:1) → 1-hexadec-9-enoyl-sn-glycerol 3-phosphate + H+ + Phosphate  (cytosol)
   Genes: WP_080142843.1

28. 1-hexadec-7-enoyl-sn-glycerol 3-phosphate O-acyltransferase (n-C16:1) (AGPAT161), EC 2.3.1.51
   1-hexadec-9-enoyl-sn-glycerol 3-phosphate + Cis-hexadec-9-enoyl-[acyl-carrier protein] (n-C16:1) → Acyl carrier protein + 1,2-dihexadec-9-enoyl-sn-glycerol 3-phosphate  (cytosol)

29. CDP-diacylglycerol synthetase (n-C16:1) (DASYN161), EC 2.7.7.41
   CTP + H+ + 1,2-dihexadec-9-enoyl-sn-glycerol 3-phosphate → CDP-1,2-dihexadec-9-enoylglycerol + Diphosphate  (cytosol)
   Genes: WP_080143234.1 or WP_080143690.1

30. Phosphatidylglycerol synthase (n-C16:1) (PGSA161), EC 2.7.8.5
   CDP-1,2-dihexadec-9-enoylglycerol + Glycerol 3-phosphate → CMP + H+ + Phosphatidylglycerophosphate (dihexadec-9-enoyl, n-C16:1)  (cytosol)
   Genes: WP_080145164.1

31. Phosphatidylglycerol phosphate phosphatase (n-C16:1) (PGPP161), EC 3.1.3.27
   H2O + Phosphatidylglycerophosphate (dihexadec-9-enoyl, n-C16:1) → Phosphatidylglycerol (dihexadec-9-enoyl, n-C16:1) + Phosphate  (cytosol)

32. Acyl-(acyl carrier protein):phosphate acyltransferase (C18:0) (ACPPAT180)
   H+ + Octadecanoyl-ACP (n-C18:0ACP) + Phosphate → Acyl carrier protein + Octadecanoyl-phosphate (n-C18:0)  (cytosol)
   Genes: WP_080142878.1

33. Acyl-phosphate:glycerol-3-phosphate acyltransferase (C18:0) (APG3PAT180)
   Glycerol 3-phosphate + Octadecanoyl-phosphate (n-C18:0) → 1-octadecanoyl-sn-glycerol 3-phosphate + H+ + Phosphate  (cytosol)
   Genes: WP_080142843.1

34. 1-octadecanoyl-sn-glycerol 3-phosphate O-acyltransferase (n-C18:0) (AGPAT180), EC 2.3.1.51
   1-octadecanoyl-sn-glycerol 3-phosphate + Octadecanoyl-ACP (n-C18:0ACP) → Acyl carrier protein + 1,2-dioctadecanoyl-sn-glycerol 3-phosphate  (cytosol)

35. CDP-diacylglycerol synthetase (n-C18:0) (DASYN180), EC 2.7.7.41
   CTP + H+ + 1,2-dioctadecanoyl-sn-glycerol 3-phosphate → CDP-1,2-dioctadecanoylglycerol + Diphosphate  (cytosol)
   Genes: WP_080143234.1 or WP_080143690.1

36. Phosphatidylglycerol synthase (n-C18:0) (PGSA180), EC 2.7.8.5
   CDP-1,2-dioctadecanoylglycerol + Glycerol 3-phosphate → CMP + H+ + Phosphatidylglycerophosphate (dioctadecanoyl, n-C18:0)  (cytosol)
   Genes: WP_080145164.1

37. Phosphatidylglycerol phosphate phosphatase (n-C18:0) (PGPP180), EC 3.1.3.27
   H2O + Phosphatidylglycerophosphate (dioctadecanoyl, n-C18:0) → Phosphatidylglycerol (dioctadecanoyl, n-C18:0) + Phosphate  (cytosol)

38. Acyl-(acyl carrier protein):phosphate acyltransferase (C18:1) (ACPPAT181)
   H+ + Cis-octadec-11-enoyl-[acyl-carrier protein] (n-C18:1) + Phosphate → Acyl carrier protein + Octadecanoyl-phosphate (n-C18:1)  (cytosol)
   Genes: WP_080142878.1

39. Acyl-phosphate:glycerol-3-phosphate acyltransferase (C18:1) (APG3PAT181)
   Glycerol 3-phosphate + Octadecanoyl-phosphate (n-C18:1) → 1-octadec-11-enoyl-sn-glycerol 3-phosphate + H+ + Phosphate  (cytosol)
   Genes: WP_080142843.1

40. 1-octadec-7-enoyl-sn-glycerol 3-phosphate O-acyltransferase (n-C18:1) (AGPAT181), EC 2.3.1.51
   1-octadec-11-enoyl-sn-glycerol 3-phosphate + Cis-octadec-11-enoyl-[acyl-carrier protein] (n-C18:1) → Acyl carrier protein + 1,2-dioctadec-11-enoyl-sn-glycerol 3-phosphate  (cytosol)

41. CDP-diacylglycerol synthetase (n-C18:1) (DASYN181), EC 2.7.7.41
   CTP + H+ + 1,2-dioctadec-11-enoyl-sn-glycerol 3-phosphate → CDP-1,2-dioctadec-11-enoylglycerol + Diphosphate  (cytosol)
   Genes: WP_080143234.1 or WP_080143690.1

42. Phosphatidylglycerol synthase (n-C18:1) (PGSA181), EC 2.7.8.5
   CDP-1,2-dioctadec-11-enoylglycerol + Glycerol 3-phosphate → CMP + H+ + Phosphatidylglycerophosphate (dioctadec-11-enoyl, n-C18:1)  (cytosol)
   Genes: WP_080145164.1

43. Phosphatidate phosphatase (n-C18:1) (PAPA181)
   H2O + 1,2-dioctadec-11-enoyl-sn-glycerol 3-phosphate → 1,2-Diacyl-sn-glycerol (dioctadec-11-enoyl, n-C18:1) + Phosphate  (cytosol)

44. Diacylglycerol kinase (n-C18:1) (DAGK181)
   1,2-Diacyl-sn-glycerol (dioctadec-11-enoyl, n-C18:1) + ATP → ADP + H+ + 1,2-dioctadec-11-enoyl-sn-glycerol 3-phosphate  (cytosol)
   Genes: WP_080145167.1

45. Diacylglycerol kinase (n-C12:0) (DAGK120)
   1,2-Diacyl-sn-glycerol (didodecanoyl, n-C12:0) + ATP → ADP + H+ + 1,2-didodecanoyl-sn-glycerol 3-phosphate  (cytosol)
   Genes: WP_080145167.1

46. Diacylglycerol kinase (n-C14:0) (DAGK140)
   1,2-Diacyl-sn-glycerol (ditetradecanoyl, n-C14:0) + ATP → ADP + H+ + 1,2-ditetradecanoyl-sn-glycerol 3-phosphate  (cytosol)
   Genes: WP_080145167.1

47. Diacylglycerol kinase (n-C14:1) (DAGK141)
   1,2-Diacyl-sn-glycerol (ditetradec-7-enoyl, n-C14:1) + ATP → ADP + H+ + 1,2-ditetradec-7-enoyl-sn-glycerol 3-phosphate  (cytosol)

48. Diacylglycerol kinase (n-C16:0) (DAGK160), EC 2.7.1.107
   1,2-Diacyl-sn-glycerol (dihexadecanoyl, n-C16:0) + ATP → ADP + H+ + 1,2-dihexadecanoyl-sn-glycerol 3-phosphate  (cytosol)
   Genes: WP_080145167.1

49. Diacylglycerol kinase (n-C16:1) (DAGK161)
   1,2-Diacyl-sn-glycerol (dihexadec-9-enoyl, n-C16:1) + ATP → ADP + H+ + 1,2-dihexadec-9-enoyl-sn-glycerol 3-phosphate  (cytosol)
   Genes: WP_080145167.1

50. Diacylglycerol kinase (n-C18:0) (DAGK180)
   1,2-Diacyl-sn-glycerol (dioctadecanoyl, n-C18:0) + ATP → ADP + H+ + 1,2-dioctadecanoyl-sn-glycerol 3-phosphate  (cytosol)
   Genes: WP_080145167.1

51. Lysophospholipase L2 (2-acylglycerophosphotidate, n-C12:0) (LPLIPAL2A120), EC 3.1.1.5
   2-dodecanoyl-sn-glycerol 3-phosphate + H2O → Dodecanoate (n-C12:0) + Glycerol 3-phosphate + 2 H+  (cytosol)

52. 2-acyl-glycerophospho-ethanolamine acyltransferase (n-C12:0) (2AGPEAT120)
   2-Acyl-sn-glycero-3-phosphoethanolamine (n-C12:0) + ATP + Dodecanoate (n-C12:0) → AMP + Phosphatidylethanolamine (didodecanoyl, n-C12:0) + Diphosphate  (cytosol)

53. 2-acyl-glycerophospho-glycerol acyltransferase (n-C12:0) (2AGPGAT120)
   2-Acyl-sn-glycero-3-phosphoglycerol (n-C12:0) + ATP + Dodecanoate (n-C12:0) → AMP + Phosphatidylglycerol (didodecanoyl, n-C12:0) + Diphosphate  (cytosol)

54. Glycerol-3-phosphate acyltransferase (C12:0) (G3PAT120), EC 2.3.1.15
   Dodecanoyl-ACP (n-C12:0ACP) + Glycerol 3-phosphate → 1-dodecanoyl-sn-glycerol 3-phosphate + Acyl carrier protein  (cytosol)
   Genes: WP_080142878.1

55. Glycerol-3-phosphate acyltransferase (C14:0) (G3PAT140), EC 2.3.1.15
   Glycerol 3-phosphate + Myristoyl-ACP (n-C14:0ACP) → 1-tetradecanoyl-sn-glycerol 3-phosphate + Acyl carrier protein  (cytosol)
   Genes: WP_080142878.1

56. Glycerol-3-phosphate acyltransferase (C16:0) (G3PAT160), EC 2.3.1.15
   Glycerol 3-phosphate + Palmitoyl-ACP (n-C16:0ACP) → 1-hexadecanoyl-sn-glycerol 3-phosphate + Acyl carrier protein  (cytosol)
   Genes: WP_080142843.1 or WP_080142878.1

57. Glycerol-3-phosphate acyltransferase (C16:1) (G3PAT161), EC 2.3.1.15
   Glycerol 3-phosphate + Cis-hexadec-9-enoyl-[acyl-carrier protein] (n-C16:1) → 1-hexadec-9-enoyl-sn-glycerol 3-phosphate + Acyl carrier protein  (cytosol)
   Genes: WP_080142843.1 or WP_080142878.1

58. Glycerol-3-phosphate acyltransferase (C18:0) (G3PAT180), EC 2.3.1.15
   Glycerol 3-phosphate + Octadecanoyl-ACP (n-C18:0ACP) → 1-octadecanoyl-sn-glycerol 3-phosphate + Acyl carrier protein  (cytosol)
   Genes: WP_080142843.1 or WP_080142878.1

59. Glycerol-3-phosphate acyltransferase (C18:1) (G3PAT181), EC 2.3.1.15
   Glycerol 3-phosphate + Cis-octadec-11-enoyl-[acyl-carrier protein] (n-C18:1) → 1-octadec-11-enoyl-sn-glycerol 3-phosphate + Acyl carrier protein  (cytosol)
   Genes: WP_080142843.1 or WP_080142878.1

60. Glycerol-3-phosphate dehydrogenase (NAD) (G3PD1), EC 1.1.1.94
   Glycerol 3-phosphate + NAD+ ⇌ Dihydroxyacetone phosphate + H+ + NADH  (cytosol)
   Genes: WP_080142661.1 or WP_080145140.1

61. Lysophospholipase L2 (2-acylglycerophosphotidate, n-C14:0) (LPLIPAL2A140), EC 3.1.1.5
   2-tetradecanoyl-sn-glycerol 3-phosphate + H2O → Glycerol 3-phosphate + 2 H+ + Tetradecanoate (n-C14:0)  (cytosol)

62. 2-acyl-glycerophospho-ethanolamine acyltransferase (n-C14:0) (2AGPEAT140)
   2-Acyl-sn-glycero-3-phosphoethanolamine (n-C14:0) + ATP + Tetradecanoate (n-C14:0) → AMP + Phosphatidylethanolamine (ditetradecanoyl, n-C14:0) + Diphosphate  (cytosol)

63. Lysophospholipase L2 (2-acylglycerophosphoglycerol, n-C12:0) (LPLIPAL2G120)
   2-Acyl-sn-glycero-3-phosphoglycerol (n-C12:0) + H2O → Dodecanoate (n-C12:0) + Glycerophosphoglycerol + H+  (cytosol)

64. Glycerophosphodiester phosphodiesterase (Glycerophosphoglycerol) (GPDDA4), EC 3.1.4.46
   Glycerophosphoglycerol + H2O → Glycerol + Glycerol 3-phosphate + H+  (cytosol)

65. Lysophospholipase L2 (2-acylglycerophosphoglycerol, n-C18:0) (LPLIPAL2G180)
   2-Acyl-sn-glycero-3-phosphoglycerol (n-C18:0) + H2O → Glycerophosphoglycerol + H+ + Octadecanoate (n-C18:0)  (cytosol)

66. Lysophospholipase L2 (2-acylglycerophosphoglycerol, n-C18:1) (LPLIPAL2G181)
   2-Acyl-sn-glycero-3-phosphoglycerol (n-C18:1) + H2O → Glycerophosphoglycerol + H+ + Octadecenoate (n-C18:1)  (cytosol)

67. 2-acyl-glycerophospho-ethanolamine acyltransferase (n-C18:1) (2AGPEAT181)
   2-Acyl-sn-glycero-3-phosphoethanolamine (n-C18:1) + ATP + Octadecenoate (n-C18:1) → AMP + Phosphatidylethanolamine (dioctadec-11-enoyl, n-C18:1) + Diphosphate  (cytosol)

68. 2-acyl-glycerophospho-glycerol acyltransferase (n-C18:1) (2AGPGAT181)
   2-Acyl-sn-glycero-3-phosphoglycerol (n-C18:1) + ATP + Octadecenoate (n-C18:1) → AMP + Phosphatidylglycerol (dioctadec-11-enoyl, n-C18:1) + Diphosphate  (cytosol)

69. Phosphatidate phosphatase (periplasmic, n-C12:0) (PAPA120pp)
   H2O + 1,2-didodecanoyl-sn-glycerol 3-phosphate → 1,2-Diacyl-sn-glycerol (didodecanoyl, n-C12:0) + Phosphate  (periplasm)

70. Phosphatidate phosphatase (periplasmic, n-C16:1) (PAPA161pp)
   H2O + 1,2-dihexadec-9-enoyl-sn-glycerol 3-phosphate → 1,2-Diacyl-sn-glycerol (dihexadec-9-enoyl, n-C16:1) + Phosphate  (periplasm)

71. Phosphatidate phosphatase (periplasmic, n-C18:0) (PAPA180pp)
   H2O + 1,2-dioctadecanoyl-sn-glycerol 3-phosphate → 1,2-Diacyl-sn-glycerol (dioctadecanoyl, n-C18:0) + Phosphate  (periplasm)

72. Phosphatidylglycerol phosphate phosphatase (periplasm, n-C14:0) (PGPP120pp), EC 3.1.3.27
   H2O + Phosphatidylglycerophosphate (didodecanoyl, n-C12:0) → Phosphatidylglycerol (didodecanoyl, n-C12:0) + Phosphate  (periplasm)

73. Phospholipase A1 (phosphatidylglycerol, n-C12:0) (periplasm) (PLIPA1G120pp)
   H2O + Phosphatidylglycerol (didodecanoyl, n-C12:0) → 2-Acyl-sn-glycero-3-phosphoglycerol (n-C12:0) + Dodecanoate (n-C12:0) + H+  (periplasm)

74. Phosphatidylglycerol phosphate phosphatase (periplasm, n-C14:0) (PGPP140pp)
   H2O + Phosphatidylglycerophosphate (ditetradecanoyl, n-C14:0) → Phosphatidylglycerol (ditetradecanoyl, n-C14:0) + Phosphate  (periplasm)

75. Cardiolipin synthase (periplasmic, n-C14:0) (CLPNS140pp)
   2 Phosphatidylglycerol (ditetradecanoyl, n-C14:0) ⇌ Cardiolipin (tetratetradecanoyl, n-C14:0) + Glycerol  (periplasm)

76. Cardiolipin hydrolase (periplasm, n-C14:0) (CLPNH140pp)
   Cardiolipin (tetratetradecanoyl, n-C14:0) + H2O → H+ + 1,2-ditetradecanoyl-sn-glycerol 3-phosphate + Phosphatidylglycerol (ditetradecanoyl, n-C14:0)  (periplasm)

77. Phosphatidate phosphatase (periplasmic, n-C14:0) (PAPA140pp)
   H2O + 1,2-ditetradecanoyl-sn-glycerol 3-phosphate → 1,2-Diacyl-sn-glycerol (ditetradecanoyl, n-C14:0) + Phosphate  (periplasm)

78. Phospholipase A1 (phosphatidate, n-C14:0) (periplasm) (PLIPA1A140pp), EC 3.1.1.32
   H2O + 1,2-ditetradecanoyl-sn-glycerol 3-phosphate → 2-tetradecanoyl-sn-glycerol 3-phosphate + Tetradecanoate (n-C14:0)  (periplasm)

79. Cardiolipin synthase (periplasmic, n-C14:1) (CLPNS141pp)
   2 Phosphatidylglycerol (ditetradec-7-enoyl, n-C14:1) ⇌ Cardiolipin (tetratetradec-7-enoyl, n-C14:1) + Glycerol  (periplasm)

80. Cardiolipin hydrolase (periplasm, n-C14:1) (CLPNH141pp)
   Cardiolipin (tetratetradec-7-enoyl, n-C14:1) + H2O → H+ + 1,2-ditetradec-7-enoyl-sn-glycerol 3-phosphate + Phosphatidylglycerol (ditetradec-7-enoyl, n-C14:1)  (periplasm)

81. Phosphatidate phosphatase (periplasmic, n-C14:1) (PAPA141pp)
   H2O + 1,2-ditetradec-7-enoyl-sn-glycerol 3-phosphate → 1,2-Diacyl-sn-glycerol (ditetradec-7-enoyl, n-C14:1) + Phosphate  (periplasm)

82. Phospholipase A2 (phosphatidate, n-C14:1) (periplasm) (PLIPA2A141pp), EC 3.1.1.4
   H2O + 1,2-ditetradec-7-enoyl-sn-glycerol 3-phosphate → 1-tetradec-7-enoyl-sn-glycerol 3-phosphate + H+ + Tetradecenoate (n-C14:1)  (periplasm)

83. Lysophospholipase L1 (2-acylglycerophosphotidate, n-C14:1) (periplasm) (LPLIPAL1A141pp), EC 3.1.1.5
   1-tetradec-7-enoyl-sn-glycerol 3-phosphate + H2O → Glycerol 3-phosphate + H+ + Tetradecenoate (n-C14:1)  (periplasm)

84. Phospholipase A1 (phosphatidylglycerol, n-C14:1) (periplasm) (PLIPA1G141pp)
   H2O + Phosphatidylglycerol (ditetradec-7-enoyl, n-C14:1) → 2-Acyl-sn-glycero-3-phosphoglycerol (n-C14:1) + H+ + Tetradecenoate (n-C14:1)  (periplasm)

85. Cardiolipin synthase (periplasmic, n-C16:0) (CLPNS160pp)
   2 Phosphatidylglycerol (dihexadecanoyl, n-C16:0) ⇌ Cardiolipin (tetrahexadecanoyl, n-C16:0) + Glycerol  (periplasm)

86. Cardiolipin hydrolase (periplasm, n-C16:0) (CLPNH160pp)
   Cardiolipin (tetrahexadecanoyl, n-C16:0) + H2O → H+ + 1,2-dihexadecanoyl-sn-glycerol 3-phosphate + Phosphatidylglycerol (dihexadecanoyl, n-C16:0)  (periplasm)

87. Phosphatidate phosphatase (periplasmic, n-C16:0) (PAPA160pp), EC 3.1.3.4
   H2O + 1,2-dihexadecanoyl-sn-glycerol 3-phosphate → 1,2-Diacyl-sn-glycerol (dihexadecanoyl, n-C16:0) + Phosphate  (periplasm)

88. Phospholipase A2 (phosphatidate, n-C16:0) (periplasm) (PLIPA2A160pp), EC 3.1.1.4
   H2O + 1,2-dihexadecanoyl-sn-glycerol 3-phosphate → 1-hexadecanoyl-sn-glycerol 3-phosphate + H+ + Hexadecanoate (n-C16:0)  (periplasm)

89. Lysophospholipase L1 (2-acylglycerophosphotidate, n-C16:0) (periplasm) (LPLIPAL1A160pp), EC 3.1.1.5
   1-hexadecanoyl-sn-glycerol 3-phosphate + H2O → Glycerol 3-phosphate + H+ + Hexadecanoate (n-C16:0)  (periplasm)

90. Phosphatidylglycerol phosphate phosphatase (periplasm, n-C14:1) (PGPP141pp)
   H2O + Phosphatidylglycerophosphate (ditetradec-7-enoyl, n-C14:1) → Phosphatidylglycerol (ditetradec-7-enoyl, n-C14:1) + Phosphate  (periplasm)

91. Phosphatidylglycerol phosphate phosphatase (periplasm, n-C16:0) (PGPP160pp), EC 3.1.3.27
   H2O + Phosphatidylglycerophosphate (dihexadecanoyl, n-C16:0) → Phosphatidylglycerol (dihexadecanoyl, n-C16:0) + Phosphate  (periplasm)

92. Phosphatidylglycerol phosphate phosphatase (periplasm, n-C16:1) (PGPP161pp), EC 3.1.3.27
   H2O + Phosphatidylglycerophosphate (dihexadec-9-enoyl, n-C16:1) → Phosphatidylglycerol (dihexadec-9-enoyl, n-C16:1) + Phosphate  (periplasm)

93. Phospholipase A2 (phosphatidylglycerol, n-C16:1) (periplasm) (PLIPA2G161pp)
   H2O + Phosphatidylglycerol (dihexadec-9-enoyl, n-C16:1) → 1-Acyl-sn-glycero-3-phosphoglycerol (n-C16:1) + H+ + Hexadecenoate (n-C16:1)  (periplasm)

94. Lysophospholipase L1 (2-acylglycerophosphoglycerol, n-C16:1) (periplasm) (LPLIPAL1G161pp)
   1-Acyl-sn-glycero-3-phosphoglycerol (n-C16:1) + H2O → Glycerophosphoglycerol + H+ + Hexadecenoate (n-C16:1)  (periplasm)

95. Phosphatidylglycerol phosphate phosphatase (periplasm, n-C18:0) (PGPP180pp), EC 3.1.3.27
   H2O + Phosphatidylglycerophosphate (dioctadecanoyl, n-C18:0) → Phosphatidylglycerol (dioctadecanoyl, n-C18:0) + Phosphate  (periplasm)

96. Phospholipase A1 (phosphatidylglycerol, n-C18:0) (periplasm) (PLIPA1G180pp)
   H2O + Phosphatidylglycerol (dioctadecanoyl, n-C18:0) → 2-Acyl-sn-glycero-3-phosphoglycerol (n-C18:0) + H+ + Octadecanoate (n-C18:0)  (periplasm)

97. Phosphatidylglycerol phosphate phosphatase (periplasm, n-C18:1) (PGPP181pp), EC 3.1.3.27
   H2O + Phosphatidylglycerophosphate (dioctadec-11-enoyl, n-C18:1) → Phosphatidylglycerol (dioctadec-11-enoyl, n-C18:1) + Phosphate  (periplasm)

98. Phospholipase A1 (phosphatidylglycerol, n-C18:1) (periplasm) (PLIPA1G181pp)
   H2O + Phosphatidylglycerol (dioctadec-11-enoyl, n-C18:1) → 2-Acyl-sn-glycero-3-phosphoglycerol (n-C18:1) + H+ + Octadecenoate (n-C18:1)  (periplasm)

99. Phospholipase A1 (phosphatidate, n-C12:0) (periplasm) (PLIPA1A120pp), EC 3.1.1.32
   H2O + 1,2-didodecanoyl-sn-glycerol 3-phosphate → 2-dodecanoyl-sn-glycerol 3-phosphate + Dodecanoate (n-C12:0)  (periplasm)

100. Phospholipase A1 (phosphatidylethanolamine, n-C12:0) (periplasm) (PLIPA1E120pp)
   H2O + Phosphatidylethanolamine (didodecanoyl, n-C12:0) → 2-Acyl-sn-glycero-3-phosphoethanolamine (n-C12:0) + Dodecanoate (n-C12:0) + H+  (periplasm)

101. Phospholipase A1 (phosphatidylethanolamine, n-C14:0) (periplasm) (PLIPA1E140pp)
   H2O + Phosphatidylethanolamine (ditetradecanoyl, n-C14:0) → 2-Acyl-sn-glycero-3-phosphoethanolamine (n-C14:0) + H+ + Tetradecanoate (n-C14:0)  (periplasm)

102. Phospholipase A1 (phosphatidylethanolamine, n-C14:1) (periplasm) (PLIPA1E141pp)
   H2O + Phosphatidylethanolamine (ditetradec-7-enoyl, n-C14:1) → 2-Acyl-sn-glycero-3-phosphoethanolamine (n-C14:1) + H+ + Tetradecenoate (n-C14:1)  (periplasm)

103. Phospholipase A1 (phosphatidylethanolamine, n-C16:0) (periplasm) (PLIPA1E160pp), EC 3.1.1.32
   H2O + Phosphatidylethanolamine (dihexadecanoyl, n-C16:0) → 2-Acyl-sn-glycero-3-phosphoethanolamine (n-C16:0) + H+ + Hexadecanoate (n-C16:0)  (periplasm)

104. Phospholipase A1 (phosphatidylethanolamine, n-C18:1) (periplasm) (PLIPA1E181pp)
   H2O + Phosphatidylethanolamine (dioctadec-11-enoyl, n-C18:1) → 2-Acyl-sn-glycero-3-phosphoethanolamine (n-C18:1) + H+ + Octadecenoate (n-C18:1)  (periplasm)

105. Phospholipase A2 (phosphatidate, n-C18:1) (periplasm) (PLIPA2A181pp)
   H2O + 1,2-dioctadec-11-enoyl-sn-glycerol 3-phosphate → 1-octadec-11-enoyl-sn-glycerol 3-phosphate + H+ + Octadecenoate (n-C18:1)  (periplasm)

106. Lysophospholipase L1 (2-acylglycerophosphotidate, n-C18:1) (periplasm) (LPLIPAL1A181pp)
   1-octadec-11-enoyl-sn-glycerol 3-phosphate + H2O → Glycerol 3-phosphate + H+ + Octadecenoate (n-C18:1)  (periplasm)

Genes: WP_080142878.1, WP_080142843.1, WP_080145167.1, WP_080143234.1, WP_080143690.1, WP_080142661.1, WP_080145140.1, WP_080145164.1, WP_080143032.1